1950397.0 (lanl/friendlyNets): Fructose and mannose metabolism
Organism: Bacteroidales bacterium UBA1219
9 reactions and 8 genes.
The model file names no subsystems; reactions are grouped by the subsystem or pathway that their identifiers have in BiGG, VMH, KEGG or MetaCyc, so a group may be only a fragment of its pathway.

1. D-Fructose 1-phosphate D-glyceraldehyde-3-phosphate-lyase (rxn01870_c0), EC 4.1.2.13
   D-fructose-1-phosphate <=> D-Glyceraldehyde + Glycerone-phosphate  (cytosol)
   Genes: MDA3823259.1

2. D-Glucitol:NAD+ 2-oxidoreductase (rxn00634_c0), EC 1.1.1.124, 1.1.1.138, 1.1.1.14
   Sorbitol + NAD <=> NADH + H+ + D-Fructose  (cytosol)
   Genes: MDA3823643.1

3. L-fucose aldose-ketose-isomerase (rxn02263_c0), EC 5.3.1.25, 5.3.1.3
   L-Fucose <=> L-Fuculose  (cytosol)
   Genes: MDA3822173.1

4. L-Rhamnose ketol-isomerase (rxn01761_c0), EC 5.3.1.14
   L-Rhamnose <=> L-Rhamnulose  (cytosol)
   Genes: MDA3823335.1

5. ATP:L-rhamnulose 1-phosphotransferase (rxn02161_c0), EC 2.7.1.5
   L-Rhamnulose + ATP => L-Rhamnulose 1-phosphate + ADP + H+  (cytosol)
   Genes: MDA3823404.1

6. L-Rhamnose ketol-isomerase (rxn15337_c0), EC 5.3.1.14
   beta-L-Rhamnose <=> L-Rhamnulose  (cytosol)
   Genes: MDA3823335.1

7. L-Rhamnose ketol-isomerase (rxn15338_c0), EC 5.3.1.14
   alpha-L-Rhamnose <=> L-Rhamnulose  (cytosol)
   Genes: MDA3823335.1

8. D-Mannose 6-phosphate 1,6-phosphomutase (rxn01329_c0), EC 5.4.2.8
   D-mannose-6-phosphate <=> D-Mannose1-phosphate  (cytosol)
   Genes: MDA3823099.1 or MDA3822558.1 or MDA3822175.1

9. D-mannose-6-phosphate aldose-ketose-isomerase (rxn15270_c0), EC 5.3.1.8
   D-mannose-6-phosphate => 6-O-phosphonato-beta-D-fructofuranose  (cytosol)

Genes: MDA3823404.1, MDA3823259.1, MDA3823643.1, MDA3822173.1, MDA3823335.1, MDA3823099.1, MDA3822558.1, MDA3822175.1